GCA_025148125.1 (dienerlab/2026_strain_course): folate polyglutamylation
Organism: an organism or community that the file does not name
7 reactions and 4 genes.

1. 7,8-dihydropteroate:L-glutamate ligase (ADP-forming) (rxn01603_c0), EC 6.3.2.12
   ATP + L-Glutamate + Dihydropteroate => Phosphate + H+ + ADP + Dihydrofolate  (cytosol)
   Genes: CP102267_1_1207 or CP102267_1_2975

2. Tetrahydrofolate:L-glutamate gamma-ligase (ADP-forming) (rxn00689_c0), EC 6.3.2.17
   ATP + L-Glutamate + Tetrahydrofolate => Phosphate + H+ + ADP + THF-L-glutamate  (cytosol)
   Genes: CP102267_1_1207 or CP102267_1_2975

3. Formate:tetrahydrofolate ligase (ADP-forming) (rxn00690_c0), EC 6.3.4.3
   ATP + Formate + Tetrahydrofolate => Phosphate + ADP + 10-Formyltetrahydrofolate  (cytosol)
   Genes: CP102267_1_378

4. 10-Formyltetrahydrofolate:L-glutamate ligase (ADP-forming) (rxn01210_c0), EC 6.3.2.12
   ATP + L-Glutamate + 10-Formyltetrahydrofolate => Phosphate + H+ + ADP + 10-Formyl-THF-L-glutamate  (cytosol)
   Genes: CP102267_1_1207 or CP102267_1_2975

5. 10-Formyltetrahydrofolyl L-glutamate:L-glutamate gamma-ligase (ADP-forming) (rxn06882_c0), EC 6.3.2.17
   ATP + L-Glutamate + 10-Formyl-THF-L-glutamate => Phosphate + H+ + ADP + 10-Formyl-THF-polyglutamate  (cytosol)
   Genes: CP102267_1_1207 or CP102267_1_2975

6. 5,10-Methylenetetrahydrofolate:glycine hydroxymethyltransferase (rxn00692_c0), EC 2.1.2.1
   H2O + Glycine + 5-10-Methylenetetrahydrofolate <=> L-Serine + Tetrahydrofolate  (cytosol)
   Genes: CP102267_1_958

7. 5,10-methylenetetrahydromethanopterin:glycine hydroxymethyltransferase (rxn15964_c0), EC 2.1.2.1
   L-Serine + H4MPT => H2O + Glycine + 5,10-Methylenetetrahydromethanopterin  (cytosol)
   Genes: CP102267_1_958 Closed in the default model.